One subsystem of AGORA2 Bacteroides vulgatus ERR2230150, a genome-scale metabolic model of Bacteroides vulgatus ERR2230150, version 2.01: 52 reactions and 25 genes.

1. 2,3-Cyclic UMP 3-nucleotidohydrolase, EC 3.1.4.16
   2,3-cyclic UMP(1-) + H2O -> 3-UMP(2-) + H+  (cytosol)
   Genes: ERR2230150.contigs.RAST.CDS.4608

2. 2,3-Cyclic CMP 3-nucleotidohydrolase, EC 3.1.4.16
   2,3-Cyclic CMP + H2O -> 3-cmp + H+  (cytosol)
   Genes: ERR2230150.contigs.RAST.CDS.4608

3. 2,3-Cyclic AMP 3-nucleotidohydrolase, EC 3.1.4.16
   2,3-Cyclic AMP + H2O -> 3-AMP(2-) + H+  (cytosol)
   Genes: ERR2230150.contigs.RAST.CDS.4608

4. 2,3-Cyclic GMP 3-nucleotidohydrolase, EC 3.1.4.16
   2,3-Cyclic GMP + H2O -> 3-GMP + H+  (cytosol)
   Genes: ERR2230150.contigs.RAST.CDS.4608

5. Adenylate Kinase, EC 2.7.4.3
   AMP + ATP <-> 2 ADP  (cytosol)
   Genes: ERR2230150.contigs.RAST.CDS.4774

6. adenylate kinase (Inorganic triphosphate), EC 2.7.4.3
   AMP + triphosphate(5-) <-> ADP + Diphosphate  (cytosol)
   Genes: ERR2230150.contigs.RAST.CDS.4774

7. ADPribose Diphosphatase, EC 3.6.1.13
   ADPribose + H2O -> AMP + 2 H+ + alpha-D-Ribose 5-phosphate  (cytosol)
   Genes: ERR2230150.contigs.RAST.CDS.835

8. Adenylosuccinate Synthase, EC 6.3.4.4
   L-aspartate + GTP + IMP -> N6-(1,2-Dicarboxyethyl)-AMP + GDP + 2 H+ + phosphate  (cytosol)
   Genes: ERR2230150.contigs.RAST.CDS.1803

9. AMP nucleosidase, EC 3.2.2.4
   AMP + H2O -> Adenine + alpha-D-Ribose 5-phosphate  (cytosol)
   Genes: ERR2230150.contigs.RAST.CDS.3868

10. Purine-Nucleoside Phosphorylase (Adenosine), EC 2.4.2.1
   Adenosine + phosphate <-> Adenine + alpha-D-Ribose 1-phosphate  (cytosol)
   Genes: ERR2230150.contigs.RAST.CDS.1824 or ERR2230150.contigs.RAST.CDS.225

11. Purine-Nucleoside Phosphorylase (Xanthosine), EC 2.4.2.-, 2.4.2.1
   phosphate + xanthosine <-> alpha-D-Ribose 1-phosphate + Xanthine  (cytosol)
   Genes: ERR2230150.contigs.RAST.CDS.1824 or ERR2230150.contigs.RAST.CDS.225

12. 3, 5-Bisphosphate Nucleotidase, EC 3.1.3.7, 3.1.3.97
   H2O + adenosine 3,5-bismonophosphate(4-) -> AMP + phosphate  (cytosol)
   Genes: ERR2230150.contigs.RAST.CDS.1983

13. ATPcytidine 5-Phosphotransferase, EC 2.7.1.213, 2.7.1.48
   ATP + Cytidine -> ADP + CMP + H+  (cytosol)
   Genes: ERR2230150.contigs.RAST.CDS.4755 or ERR2230150.contigs.RAST.CDS.312

14. cytidine kinase (GTP), EC 2.7.1.213, 2.7.1.48
   Cytidine + GTP -> CMP + GDP + H+  (cytosol)
   Genes: ERR2230150.contigs.RAST.CDS.4755 or ERR2230150.contigs.RAST.CDS.312

15. Cytidylate Kinase (CMP), EC 2.7.4.14, 2.7.4.25
   ATP + CMP <-> ADP + CDP  (cytosol)
   Genes: ERR2230150.contigs.RAST.CDS.583 or ERR2230150.contigs.RAST.CDS.2785

16. Nucleoside-Diphosphate Kinase (ATP:CDP), EC 2.7.4.6
   ATP + CDP <-> ADP + CTP  (cytosol)
   Genes: ERR2230150.contigs.RAST.CDS.1586

17. ribonucleoside-triphosphate reductase (CTP), EC 1.17.4.2
   CTP + Reduced thioredoxin -> dCTP + H2O + Oxidized thioredoxin  (cytosol)
   Genes: ERR2230150.contigs.RAST.CDS.4803

18. Nucleoside-Diphosphate Kinase (ATP:dCDP), EC 2.7.4.6
   ATP + dCDP <-> ADP + dCTP  (cytosol)
   Genes: ERR2230150.contigs.RAST.CDS.1586

19. Cytidylate Kinase (dCMP), EC 2.7.4.13, 2.7.4.14, 2.7.4.25
   ATP + dCMP <-> ADP + dCDP  (cytosol)
   Genes: ERR2230150.contigs.RAST.CDS.583 or ERR2230150.contigs.RAST.CDS.2785

20. Deoxyguanylate Kinase (dGMP:ATP), EC 2.7.4.12, 2.7.4.13, 2.7.4.8
   ATP + dGMP <-> ADP + dGDP  (cytosol)
   Genes: ERR2230150.contigs.RAST.CDS.4813

21. Nucleoside-Diphosphate Kinase (ATP:dGDP), EC 2.7.4.6
   ATP + dGDP <-> ADP + dGTP  (cytosol)
   Genes: ERR2230150.contigs.RAST.CDS.1586

22. Deoxyuridine Kinase (ATP:Deoxyuridine), EC 2.7.1.145, 2.7.1.21
   ATP + Deoxyuridine -> ADP + dUMP + H+  (cytosol)
   Genes: ERR2230150.contigs.RAST.CDS.1392

23. Thymidylate Synthase, EC 2.1.1.45
   dUMP + 5,10-Methylenetetrahydrofolate -> 7,8-Dihydrofolate + dTMP  (cytosol)
   Genes: ERR2230150.contigs.RAST.CDS.2797

24. DTMP Kinase, EC 2.7.4.12, 2.7.4.13, 2.7.4.9
   ATP + dTMP -> ADP + dTDP  (cytosol)

25. Nucleoside-Diphosphate Kinase (ATP:dTDP), EC 2.7.4.6
   ATP + dTDP <-> ADP + dTTP  (cytosol)
   Genes: ERR2230150.contigs.RAST.CDS.1586

26. Deoxyuridine Phosphorylase, EC 2.4.2.1, 2.4.2.2, 2.4.2.3, 2.4.2.4
   Deoxyuridine + phosphate <-> 2-Deoxy-D-ribose 1-phosphate + uracil  (cytosol)
   Genes: ERR2230150.contigs.RAST.CDS.225 or ERR2230150.contigs.RAST.CDS.1824

27. IMP Dehydrogenase, EC 1.1.1.205
   H2O + IMP + NAD+ -> H+ + NADH + Xanthosine 5-phosphate  (cytosol)
   Genes: ERR2230150.contigs.RAST.CDS.1991

28. GMP Synthase, EC 6.3.5.2
   ATP + L-glutamine + H2O + Xanthosine 5-phosphate -> AMP + L-glutamate + GMP + 2 H+ + Diphosphate  (cytosol)

29. Guanylate Kinase (GMP:ATP), EC 2.7.4.8
   ATP + GMP <-> ADP + GDP  (cytosol)
   Genes: ERR2230150.contigs.RAST.CDS.4813

30. guanylate kinase (GMPdATP), EC 2.7.4.8
   dATP + GMP <-> dADP + GDP  (cytosol)
   Genes: ERR2230150.contigs.RAST.CDS.4813

31. Nucleoside-Diphosphate Kinase (ATP:dADP), EC 2.7.4.6
   ATP + dADP <-> ADP + dATP  (cytosol)
   Genes: ERR2230150.contigs.RAST.CDS.1586

32. ATP:AMP Phosphotransferase Ec:2.7.4.11
   ATP + dAMP(2-) <-> ADP + dADP  (cytosol)
   Genes: ERR2230150.contigs.RAST.CDS.4774

33. 5-Nucleotidase (GMP), EC 3.1.3.5
   GMP + H2O -> Guanosine + phosphate  (cytosol)
   Genes: ERR2230150.contigs.RAST.CDS.4608 or ERR2230150.contigs.RAST.CDS.3233 or ERR2230150.contigs.RAST.CDS.3234

34. 5-Nucleotidase (XMP), EC 3.1.3.5
   H2O + Xanthosine 5-phosphate -> phosphate + xanthosine  (cytosol)
   Genes: ERR2230150.contigs.RAST.CDS.4608 or ERR2230150.contigs.RAST.CDS.3233 or ERR2230150.contigs.RAST.CDS.3234

35. Nucleoside-Diphosphate Kinase (ATP:GDP), EC 2.7.4.6
   ATP + GDP <-> ADP + GTP  (cytosol)
   Genes: ERR2230150.contigs.RAST.CDS.1586

36. Nucleoside-Diphosphate Kinase (ATP:UDP), EC 2.7.4.6
   ATP + UDP <-> ADP + UTP  (cytosol)
   Genes: ERR2230150.contigs.RAST.CDS.1586

37. CTP Synthase (NH3), EC 6.3.4.2
   ATP + Ammonium + UTP -> ADP + CTP + 2 H+ + phosphate  (cytosol)
   Genes: ERR2230150.contigs.RAST.CDS.3910

38. UTPcytidine 5-phosphotransferase, EC 2.7.1.48
   Cytidine + UTP -> CMP + H+ + UDP  (cytosol)
   Genes: ERR2230150.contigs.RAST.CDS.4755 or ERR2230150.contigs.RAST.CDS.312

39. ribonucleoside-triphosphate reductase (UTP), EC 1.17.4.2
   Reduced thioredoxin + UTP -> dUTP + H2O + Oxidized thioredoxin  (cytosol)
   Genes: ERR2230150.contigs.RAST.CDS.4803

40. Nucleoside-Diphosphate Kinase (ATP:dUDP), EC 2.7.4.6
   ATP + dUDP <-> ADP + dUTP  (cytosol)
   Genes: ERR2230150.contigs.RAST.CDS.1586

41. 5-Nucleotidase (dAMP), EC 3.1.3.5, 3.1.3.89
   dAMP(2-) + H2O -> 2-deoxyadenosine + phosphate  (cytosol)
   Genes: ERR2230150.contigs.RAST.CDS.4608 or ERR2230150.contigs.RAST.CDS.3233 or ERR2230150.contigs.RAST.CDS.3234

42. 5-Nucleotidase (AMP), EC 3.1.3.5
   AMP + H2O -> Adenosine + phosphate  (cytosol)
   Genes: ERR2230150.contigs.RAST.CDS.3233 or ERR2230150.contigs.RAST.CDS.3234 or ERR2230150.contigs.RAST.CDS.4608

43. 5-Nucleotidase (dGMP), EC 3.1.3.5, 3.1.3.89
   dGMP + H2O -> Deoxyguanosine + phosphate  (cytosol)
   Genes: ERR2230150.contigs.RAST.CDS.4608 or ERR2230150.contigs.RAST.CDS.3234 or ERR2230150.contigs.RAST.CDS.3233

44. guanosine-3,5-bis(diphosphate) 3-diphosphatase, EC 3.1.7.2
   H2O + Guanosine 3,5-bis(diphosphate) -> GDP + Diphosphate  (cytosol)
   Genes: ERR2230150.contigs.RAST.CDS.2753

45. ribonucleoside-triphosphate reductase (ATP), EC 1.17.4.2
   ATP + Reduced thioredoxin -> dATP + H2O + Oxidized thioredoxin  (cytosol)
   Genes: ERR2230150.contigs.RAST.CDS.4803

46. ribonucleoside-triphosphate reductase (GTP), EC 1.17.4.2
   GTP + Reduced thioredoxin -> dGTP + H2O + Oxidized thioredoxin  (cytosol)
   Genes: ERR2230150.contigs.RAST.CDS.4803

47. Sulfate Adenylyltransferase, EC 2.7.7.4
   ATP + H+ + sulfate -> 5-adenylyl sulfate(2-) + Diphosphate  (cytosol)
   Genes: ERR2230150.contigs.RAST.CDS.1980 or ERR2230150.contigs.RAST.CDS.1979

48. Adenylyl-Sulfate Kinase, EC 2.7.1.25
   5-adenylyl sulfate(2-) + ATP -> ADP + H+ + Phosphoadenosine phosphosulfate  (cytosol)
   Genes: ERR2230150.contigs.RAST.CDS.1981

49. Thymidine Kinase (ATP:Thymidine), EC 2.7.1.145, 2.7.1.21
   ATP + Thymidine -> ADP + dTMP + H+  (cytosol)
   Genes: ERR2230150.contigs.RAST.CDS.1392

50. uridylate kinase (UMP), EC 2.7.4.22
   ATP + UMP -> ADP + UDP  (cytosol)

51. ITPcytidine 5-phosphotransferase, EC 2.7.4.14
   Cytidine + ITP(3-) -> CMP + H+ + IDP(3-)  (cytosol)
   Genes: ERR2230150.contigs.RAST.CDS.2785 or ERR2230150.contigs.RAST.CDS.583

52. Nucleoside-Diphosphate Kinase (ATP:IDP), EC 2.7.4.6
   ATP + IDP(3-) <-> ADP + ITP(3-)  (cytosol)
   Genes: ERR2230150.contigs.RAST.CDS.1586

Genes: ERR2230150.contigs.RAST.CDS.4608, ERR2230150.contigs.RAST.CDS.4774, ERR2230150.contigs.RAST.CDS.835, ERR2230150.contigs.RAST.CDS.1981, ERR2230150.contigs.RAST.CDS.1803, ERR2230150.contigs.RAST.CDS.3868, ERR2230150.contigs.RAST.CDS.1983, ERR2230150.contigs.RAST.CDS.3910, ERR2230150.contigs.RAST.CDS.4755, ERR2230150.contigs.RAST.CDS.312, ERR2230150.contigs.RAST.CDS.2785, ERR2230150.contigs.RAST.CDS.583, ERR2230150.contigs.RAST.CDS.4813, ERR2230150.contigs.RAST.CDS.1392, ERR2230150.contigs.RAST.CDS.225, ERR2230150.contigs.RAST.CDS.1824, ERR2230150.contigs.RAST.CDS.1991, ERR2230150.contigs.RAST.CDS.1586, ERR2230150.contigs.RAST.CDS.3233, ERR2230150.contigs.RAST.CDS.3234, ERR2230150.contigs.RAST.CDS.2753, ERR2230150.contigs.RAST.CDS.4803, ERR2230150.contigs.RAST.CDS.1980, ERR2230150.contigs.RAST.CDS.1979, ERR2230150.contigs.RAST.CDS.2797

Subsystem: Nucleotide interconversion